AGORA 1.03 Bifidobacterium thermacidophilum subsp. thermacidophilum DSM 15837: Vitamin B12 metabolism
Organism: Bifidobacterium thermacidophilum subsp. thermacidophilum DSM 15837
14 reactions and 4 genes.

1. Cobinamide adenyltransferase, EC 2.5.1.17
   ATP + Cobinamide + H+ ⇌ Adenosyl cobinamide + triphosphate(5-)  (cytosol)
   Genes: unknown gene

2. Adenosyl cobinamide kinase, EC 2.7.1.156
   Adenosyl cobinamide + ATP → Adenosyl cobinamide phosphate + ADP + H+  (cytosol)
   Genes: g.239981.CDS.1646

3. Adenosyl cobinamide phosphate guanyltransferase, EC 2.7.7.62
   Adenosyl cobinamide phosphate + GTP + H+ → Adenosine-GDP-cobinamide + Diphosphate  (cytosol)
   Genes: unknown gene

4. Adenosylcobalamin 5-phosphate synthase, EC 2.7.8.26
   Adenosine-GDP-cobinamide + N1-(alpha-D-ribosyl)-5,6-dimethylbenzimidazole → Adenosylcobalamin + GMP + H+  (cytosol)
   Genes: unknown gene

5. Adenosyl cobinamide kinase (GTP)
   Adenosyl cobinamide + GTP → Adenosyl cobinamide phosphate + GDP + H+  (cytosol)
   Genes: g.239981.CDS.1646

6. precorrin-8X methylmutase, EC 5.4.99.60
   cobalt-precorrin 8 ⇌ Cobyrinate  (cytosol)
   Genes: g.239981.CDS.653 or g.239981.CDS.971

7. Cob(II)yrinate a,c-diamide synthase (glutamine-hydrolysing)
   2 ATP + Cobyrinate + 2 L-glutamine + H2O → 2 ADP + Cob(II)yrinate a,c diamide + 2 L-glutamate(1-) + H+ + Diphosphate  (cytosol)
   Genes: g.239981.CDS.846

8. Oxygen Independent coproporphyrinogen-III oxidase, EC 1.3.98.3, 1.3.99.22
   2 S-Adenosyl-L-methionine + Coproporphyrinogen III → 2 CO2 + 2 5-Deoxyadenosine + 2 L-methionine + Protoporphyrinogen IX  (cytosol)

9. protoporphyrinogen oxidase (anaerobic), EC 1.3.3.4
   3 Fumarate + Protoporphyrinogen IX → Protoporphyrin + 3 Succinate  (cytosol)

10. precorrin-8X methylmutase, EC 5.4.99.61
   H+ + Precorrin 8 → Hydrogenobyrinate  (cytosol)
   Genes: g.239981.CDS.971 or g.239981.CDS.653

11. alpha-ribazole 5-phosphate phosphatase, EC 3.1.3.73
   N1-(5-Phospho-alpha-D-ribosyl)-5,6-dimethylbenzimidazole + H2O → phosphate + N1-(alpha-D-ribosyl)-5,6-dimethylbenzimidazole  (cytosol)
   Genes: unknown gene

12. uroporphyrinogen methyltransferase, EC 2.1.1.107
   2 S-Adenosyl-L-methionine + Uroporphyrinogen III → 2 S-Adenosyl-L-homocysteine + dihydrosirohydrochlorin + H+  (cytosol)

13. sirohydrochlorin dehydrogenase (NAD), EC 1.3.1.76
   dihydrosirohydrochlorin + NAD+ → H+ + NADH + sirohydrochlorin  (cytosol)

14. sirohydrochlorin ferrochelatase, EC 4.99.1.4
   Fe2+ + sirohydrochlorin → 3 H+ + Siroheme  (cytosol)